Biosynthesis of nucleotide sugars - Halomonas cupida
KEGG pathway hck01250
Organism: Halomonas cupida (Prokaryotes > Bacteria > other Gammaproteobacteria > Halomonas)
The steps and any description are KEGG's general ones. This genome's genes are matched to them by orthology.
Class: Pathway map

UDP-MurNAc biosynthesis, Fru-6P => UDP-MurNAc (module M00995, complete in this genome)
1) D-Fructose 6-phosphate => D-Glucosamine 6-phosphate. L-Glutamine + D-Fructose 6-phosphate <=> L-Glutamate + D-Glucosamine 6-phosphate (R00768, EC 2.6.1.16). Catalysed by glutamine---fructose-6-phosphate transaminase (isomerizing): MRB56_16860, glmS (MRB56_23950).
2) D-Glucosamine 6-phosphate => alpha-D-Glucosamine 1-phosphate. alpha-D-Glucosamine 1-phosphate <=> D-Glucosamine 6-phosphate (R02060, EC 5.4.2.10). Catalysed by phosphoglucosamine mutase: glmM (MRB56_01175).
3) alpha-D-Glucosamine 1-phosphate => N-Acetyl-alpha-D-glucosamine 1-phosphate. Acetyl-CoA + alpha-D-Glucosamine 1-phosphate <=> CoA + N-Acetyl-alpha-D-glucosamine 1-phosphate (R05332, EC 2.3.1.157). Catalysed by bifunctional UDP-N-acetylglucosamine pyrophosphorylase / glucosamine-1-phosphate N-acetyltransferase: glmU (MRB56_23955).
4) N-Acetyl-alpha-D-glucosamine 1-phosphate => UDP-N-acetyl-alpha-D-glucosamine. UTP + N-Acetyl-alpha-D-glucosamine 1-phosphate <=> Diphosphate + UDP-N-acetyl-alpha-D-glucosamine (R00416, EC 2.7.7.23). Catalysed by bifunctional UDP-N-acetylglucosamine pyrophosphorylase / glucosamine-1-phosphate N-acetyltransferase: glmU.
5) UDP-N-acetyl-alpha-D-glucosamine => UDP-N-acetyl-3-(1-carboxyvinyl)-D-glucosamine. Phosphoenolpyruvate + UDP-N-acetyl-alpha-D-glucosamine <=> UDP-N-acetyl-3-(1-carboxyvinyl)-D-glucosamine + Orthophosphate (R00660, EC 2.5.1.7). Catalysed by UDP-N-acetylglucosamine 1-carboxyvinyltransferase: murA (MRB56_14485).
6) UDP-N-acetyl-3-(1-carboxyvinyl)-D-glucosamine => UDP-N-acetylmuramate. UDP-N-acetylmuramate + NAD+ <=> UDP-N-acetyl-3-(1-carboxyvinyl)-D-glucosamine + NADH + H+ (R03191, EC 1.3.1.98). Catalysed by UDP-N-acetylmuramate dehydrogenase: murB (MRB56_14145). Alternatively: UDP-N-acetylmuramate + NADP+ <=> UDP-N-acetyl-3-(1-carboxyvinyl)-D-glucosamine + NADPH + H+ (R03192, EC 1.3.1.98). Catalysed by UDP-N-acetylmuramate dehydrogenase: murB.

ADP-LDmanHep biosynthesis, sedoheptulose-7P => ADP-LDmanHep (module M00064, complete in this genome)
1) Sedoheptulose 7-phosphate <=> D-glycero-beta-D-manno-Heptose 7-phosphate (R05645, EC 5.3.1.28). Catalysed by D-sedoheptulose 7-phosphate isomerase: MRB56_14410.
2) D-glycero-beta-D-manno-Heptose 7-phosphate => D-glycero-beta-D-manno-Heptose 1,7-bisphosphate. ATP + D-glycero-beta-D-manno-Heptose 7-phosphate <=> ADP + D-glycero-beta-D-manno-Heptose 1,7-bisphosphate (R05646, EC 2.7.1.167). Catalysed by D-beta-D-heptose 7-phosphate kinase / D-beta-D-heptose 1-phosphate adenosyltransferase: hldE (MRB56_00100).
3) D-glycero-beta-D-manno-Heptose 1,7-bisphosphate => D-glycero-beta-D-manno-Heptose 1-phosphate. D-glycero-beta-D-manno-Heptose 1,7-bisphosphate + H2O <=> D-glycero-beta-D-manno-Heptose 1-phosphate + Orthophosphate (R05647, EC 3.1.3.82). Catalysed by D-glycero-D-manno-heptose 1,7-bisphosphate phosphatase: gmhB (MRB56_00025).
4) D-glycero-beta-D-manno-Heptose 1-phosphate => ADP-D-glycero-beta-D-manno-heptose. ATP + D-glycero-beta-D-manno-Heptose 1-phosphate <=> Diphosphate + ADP-D-glycero-beta-D-manno-heptose (R05644, EC 2.7.7.70). Catalysed by D-beta-D-heptose 7-phosphate kinase / D-beta-D-heptose 1-phosphate adenosyltransferase: hldE.
5) ADP-D-glycero-beta-D-manno-heptose <=> ADP-L-glycero-beta-D-manno-heptose (R05176, EC 5.1.3.20). Catalysed by ADP-L-glycero-D-manno-heptose 6-epimerase: rfaD (MRB56_00050).

CMP-KDO biosynthesis, ribulose-5P => CMP-KDO (module M00063, complete in this genome)
1) D-Ribulose 5-phosphate => D-Arabinose 5-phosphate. D-Arabinose 5-phosphate <=> D-Ribulose 5-phosphate (R01530, EC 5.3.1.13). Catalysed by arabinose-5-phosphate isomerase: MRB56_14520.
2) D-Arabinose 5-phosphate => 3-Deoxy-D-manno-octulosonate 8-phosphate. 3-Deoxy-D-manno-octulosonate 8-phosphate + Orthophosphate <=> Phosphoenolpyruvate + D-Arabinose 5-phosphate + H2O (R03254, EC 2.5.1.55). Catalysed by 2-dehydro-3-deoxyphosphooctonate aldolase (KDO 8-P synthase): kdsA (MRB56_03485).
3) 3-Deoxy-D-manno-octulosonate 8-phosphate => 3-Deoxy-D-manno-octulosonate. 3-Deoxy-D-manno-octulosonate 8-phosphate + H2O <=> 3-Deoxy-D-manno-octulosonate + Orthophosphate (R03350, EC 3.1.3.45). Catalysed by 3-deoxy-D-manno-octulosonate 8-phosphate phosphatase (KDO 8-P phosphatase): MRB56_14525.
4) 3-Deoxy-D-manno-octulosonate => CMP-3-deoxy-D-manno-octulosonate. CTP + 3-Deoxy-D-manno-octulosonate <=> Diphosphate + CMP-3-deoxy-D-manno-octulosonate (R03351, EC 2.7.7.38). Catalysed by 3-deoxy-manno-octulosonate cytidylyltransferase (CMP-KDO synthetase): kdsB (MRB56_14235).

dTDP-L-Rha biosynthesis, Glc-1P => dTDP-L-Rha (module M00793, complete in this genome)
1) D-Glucose 1-phosphate => dTDP-glucose. dTTP + D-Glucose 1-phosphate <=> Diphosphate + dTDP-glucose (R02328, EC 2.7.7.24). Catalysed by glucose-1-phosphate thymidylyltransferase: rfbA (MRB56_19680).
2) dTDP-glucose => dTDP-4-oxo-6-deoxy-D-glucose. dTDP-glucose <=> dTDP-4-oxo-6-deoxy-D-glucose + H2O (R06513, EC 4.2.1.46). Catalysed by dTDP-glucose 4,6-dehydratase: rfbB (MRB56_19670).
3) dTDP-4-oxo-6-deoxy-D-glucose <=> dTDP-4-dehydro-beta-L-rhamnose (R06514, EC 5.1.3.13). Catalysed by dTDP-4-dehydrorhamnose 3,5-epimerase: rfbC (MRB56_19695).
4) dTDP-4-dehydro-beta-L-rhamnose => dTDP-L-rhamnose. dTDP-L-rhamnose + NADP+ <=> dTDP-4-dehydro-beta-L-rhamnose + NADPH + H+ (R02777, EC 1.1.1.133). Catalysed by dTDP-4-dehydrorhamnose reductase: MRB56_01875, rfbD (MRB56_19675).

UDP-MurNAc biosynthesis, anhMurNAc => UDP-MurNAc (module M00996, complete in this genome)
1) 1,6-Anhydro-N-acetyl-beta-muramate => N-Acetylmuramic acid 6-phosphate. ATP + 1,6-Anhydro-N-acetyl-beta-muramate + H2O <=> ADP + N-Acetylmuramic acid 6-phosphate (R12755, EC 2.7.1.170). Catalysed by anhydro-N-acetylmuramic acid kinase: MRB56_22615.
2) N-Acetylmuramic acid 6-phosphate => N-Acetylmuramate. N-Acetylmuramic acid 6-phosphate + H2O <=> N-Acetylmuramate + Orthophosphate (R11785, EC 3.1.3.105). Catalysed by N-acetyl-D-muramate 6-phosphate phosphatase: MRB56_11590.
3) N-Acetylmuramate => N-Acetylmuramic acid alpha-1-phosphate. N-Acetylmuramate + ATP <=> N-Acetylmuramic acid alpha-1-phosphate + ADP (R11024, EC 2.7.1.221). Catalysed by N-acetylmuramate 1-kinase: MRB56_18780.
4) N-Acetylmuramic acid alpha-1-phosphate => UDP-N-acetylmuramate. N-Acetylmuramic acid alpha-1-phosphate + UTP <=> UDP-N-acetylmuramate + Diphosphate (R11025, EC 2.7.7.99). Catalysed by N-acetyl-alpha-D-muramate 1-phosphate uridylyltransferase: MRB56_18785.

UDP-Glc biosynthesis, Glc => UDP-Glc (module M00549, complete in this genome)
1) alpha-D-Glucose => alpha-D-Glucose 6-phosphate. ATP + alpha-D-Glucose <=> ADP + alpha-D-Glucose 6-phosphate (R01786, EC 2.7.1.2). Catalysed by glucokinase: glk (MRB56_18375).
2) alpha-D-Glucose 6-phosphate => D-Glucose 1-phosphate. D-Glucose 1-phosphate <=> alpha-D-Glucose 6-phosphate (R00959, EC 5.4.2.2). Catalysed by phosphoglucomutase: MRB56_19690; phosphomannomutase / phosphoglucomutase: MRB56_02865.
3) D-Glucose 1-phosphate => UDP-glucose. UTP + D-Glucose 1-phosphate <=> Diphosphate + UDP-glucose (R00289, EC 2.7.7.9). Catalysed by UTP--glucose-1-phosphate uridylyltransferase: galU (MRB56_11580).

UDP-GlcA/GalA biosynthesis, UDP-Glc => UDP-GlcA => UDP-GalA (module M00999, complete in this genome)
1) UDP-glucose => UDP-glucuronate. UDP-glucose + H2O + 2 NAD+ <=> UDP-glucuronate + 2 NADH + 2 H+ (R00286, EC 1.1.1.22). Catalysed by UDPglucose 6-dehydrogenase: MRB56_06035, MRB56_09950, MRB56_11575.
2) UDP-glucuronate <=> UDP-D-galacturonate (R01385, EC 5.1.3.6). Catalysed by UDP-glucuronate 4-epimerase: MRB56_09945.

UDP-ManNAcA biosynthesis, UDP-GlcNAc => UDP-ManNAcA (module M01014, complete in this genome)
1) UDP-N-acetyl-alpha-D-glucosamine <=> UDP-N-acetyl-D-mannosamine (R00420, EC 5.1.3.14). Catalysed by UDP-N-acetylglucosamine 2-epimerase (non-hydrolysing): wecB (MRB56_09850).
2) UDP-N-acetyl-D-mannosamine => UDP-N-acetyl-D-mannosaminouronate. UDP-N-acetyl-D-mannosamine + 2 NAD+ + H2O <=> UDP-N-acetyl-D-mannosaminouronate + 2 NADH + 2 H+ (R03317, EC 1.1.1.336). Catalysed by UDP-N-acetyl-D-mannosaminuronic acid dehydrogenase: wecC (MRB56_09855).

GDP-DDmanHep biosynthesis, sedoheptulose-7P => GDP-DDmanHep (module M01028, partly present)
1) Sedoheptulose 7-phosphate <=> D-glycero-alpha-D-manno-Heptose 7-phosphate (R09769, EC 5.3.1.28). Catalysed by D-sedoheptulose 7-phosphate isomerase: MRB56_14410.
2) D-glycero-alpha-D-manno-Heptose 7-phosphate => D-glycero-alpha-D-manno-Heptose 1,7-bisphosphate. Reaction R09770. No gene is listed for this step.
3) D-glycero-alpha-D-manno-Heptose 1,7-bisphosphate => D-glycero-alpha-D-manno-Heptose 1-phosphate. D-glycero-alpha-D-manno-Heptose 1,7-bisphosphate + H2O <=> D-glycero-alpha-D-manno-Heptose 1-phosphate + Orthophosphate (R09771, EC 3.1.3.83). Catalysed by D-glycero-D-manno-heptose 1,7-bisphosphate phosphatase: gmhB.
4) D-glycero-alpha-D-manno-Heptose 1-phosphate => GDP-D-glycero-alpha-D-manno-heptose. Reaction R09772. No gene is listed for this step.

Further reactions
- CDP-4-dehydro-6-deoxy-D-glucose => CDP-4-dehydro-3,6-dideoxy-D-glucose. CDP-4-dehydro-3,6-dideoxy-D-glucose + NAD+ + H2O <=> CDP-4-dehydro-6-deoxy-D-glucose + NADH + H+ (R03391, EC 1.17.1.1). Catalysed by CDP-4-dehydro-6-deoxyglucose reductase, E3: MRB56_03145.
- CDP-4-dehydro-6-deoxy-D-glucose => CDP-4-dehydro-3,6-dideoxy-D-glucose. CDP-4-dehydro-3,6-dideoxy-D-glucose + NADP+ + H2O <=> CDP-4-dehydro-6-deoxy-D-glucose + NADPH + H+ (R03392, EC 1.17.1.1). Catalysed by CDP-4-dehydro-6-deoxyglucose reductase, E3: MRB56_03145.
- D-Mannose 6-phosphate <=> D-Mannose 1-phosphate (R01818, EC 5.4.2.8). Catalysed by phosphomannomutase / phosphoglucomutase: MRB56_02865.
- UDP-glucose <=> UDP-alpha-D-galactose (R00291, EC 5.1.3.2). Catalysed by UDP-glucose 4-epimerase: galE (MRB56_09925).
- alpha-D-Glucose 6-phosphate <=> D-Fructose 6-phosphate (R13199, EC 5.3.1.9). Catalysed by glucose-6-phosphate isomerase: pgi (MRB56_00910), pgi (MRB56_17590), pgi (MRB56_19685).
- N-Acetyl-D-glucosamine => N-Acetyl-alpha-D-glucosamine 1-phosphate. N-Acetyl-D-glucosamine + ATP <=> N-Acetyl-alpha-D-glucosamine 1-phosphate + ADP (R08968, EC 2.7.1.162, 2.7.1.-). Catalysed by N-acetylmuramate 1-kinase: MRB56_18780.
- D-Fructose => D-Fructose 6-phosphate. ATP + D-Fructose <=> ADP + D-Fructose 6-phosphate (R00760, EC 2.7.1.4). Catalysed by fructokinase: MRB56_18385.

Modules complete in this genome
- CMP-KDO biosynthesis, ribulose-5P => CMP-KDO (M00063)
- ADP-LDmanHep biosynthesis, sedoheptulose-7P => ADP-LDmanHep (M00064)
- UDP-Glc biosynthesis, Glc => UDP-Glc (M00549)
- dTDP-L-Rha biosynthesis, Glc-1P => dTDP-L-Rha (M00793)
- UDP-GlcNAc biosynthesis, prokaryotes, Fru-6P => UDP-GlcNAc (M00909)
- UDP-MurNAc biosynthesis, Fru-6P => UDP-MurNAc (M00995)
- UDP-GlcA/GalA biosynthesis, UDP-Glc => UDP-GlcA => UDP-GalA (M00999)
- UDP-ManNAcA biosynthesis, UDP-GlcNAc => UDP-ManNAcA (M01014)
- UDP-MurNAc biosynthesis, anhMurNAc => UDP-MurNAc (M00996)
